A KEGG organism pathway
Organism: Sediminibacillus dalangtanensis (Prokaryotes > Bacteria > Bacilli > Sediminibacillus) (part 1 of 2)
Genes are placed on KEGG's reference pathway by orthology. The organism may not use every step.

## Reaction sequence 1
(1) Pyruvate <=> (S)-2-Acetolactate. (S)-2-Acetolactate + CO2 <=> 2 Pyruvate (R00226, EC 2.2.1.6). Catalysed by acetolactate synthase I/II/III large subunit: ERJ70_03285, ilvB (ERJ70_07800); acetolactate synthase I/III small subunit: ilvN (ERJ70_07795).
(2) (S)-2-Acetolactate <=> 3-Hydroxy-3-methyl-2-oxobutanoic acid (R05071, EC 1.1.1.86). Catalysed by ketol-acid reductoisomerase: ilvC (ERJ70_07790).
(3) 3-Hydroxy-3-methyl-2-oxobutanoic acid <=> (R)-2,3-Dihydroxy-3-methylbutanoate. (R)-2,3-Dihydroxy-3-methylbutanoate + NADP+ <=> 3-Hydroxy-3-methyl-2-oxobutanoic acid + NADPH + H+ (R04440, EC 1.1.1.86). Catalysed by ketol-acid reductoisomerase: ilvC.
  Alternative to steps 2-3: (S)-2-Acetolactate => (R)-2,3-Dihydroxy-3-methylbutanoate. (R)-2,3-Dihydroxy-3-methylbutanoate + NADP+ <=> (S)-2-Acetolactate + NADPH + H+ (R04439, EC 1.1.1.86). Catalysed by ketol-acid reductoisomerase: ilvC.
(4) (R)-2,3-Dihydroxy-3-methylbutanoate <=> 3-Methyl-2-oxobutanoic acid. (R)-2,3-Dihydroxy-3-methylbutanoate <=> 3-Methyl-2-oxobutanoic acid + H2O (R04441, EC 4.2.1.9). Catalysed by dihydroxy-acid dehydratase: ilvD (ERJ70_00680).
(5) 3-Methyl-2-oxobutanoic acid <=> L-Valine. L-Valine + 2-Oxoglutarate <=> 3-Methyl-2-oxobutanoic acid + L-Glutamate (R01214, EC 2.6.1.42). Catalysed by branched-chain amino acid aminotransferase: ilvE (ERJ70_07805), ERJ70_09710.
(6) New starting compound: 2-Oxobutanoate <=> (S)-2-Aceto-2-hydroxybutanoate. Pyruvate + 2-Oxobutanoate <=> (S)-2-Aceto-2-hydroxybutanoate + CO2 (R08648, EC 2.2.1.6). Catalysed by acetolactate synthase I/II/III large subunit: ERJ70_03285, ilvB; acetolactate synthase I/III small subunit: ilvN.
(7) (S)-2-Aceto-2-hydroxybutanoate <=> (R)-3-Hydroxy-3-methyl-2-oxopentanoate (R05069, EC 1.1.1.86). Catalysed by ketol-acid reductoisomerase: ilvC.
(8) (R)-3-Hydroxy-3-methyl-2-oxopentanoate <=> (R)-2,3-Dihydroxy-3-methylpentanoate. (R)-2,3-Dihydroxy-3-methylpentanoate + NADP+ <=> (R)-3-Hydroxy-3-methyl-2-oxopentanoate + NADPH + H+ (R05068, EC 1.1.1.86). Catalysed by ketol-acid reductoisomerase: ilvC.
(9) (R)-2,3-Dihydroxy-3-methylpentanoate <=> (S)-3-Methyl-2-oxopentanoic acid. (R)-2,3-Dihydroxy-3-methylpentanoate <=> (S)-3-Methyl-2-oxopentanoic acid + H2O (R05070, EC 4.2.1.9). Catalysed by dihydroxy-acid dehydratase: ilvD.
(10) (S)-3-Methyl-2-oxopentanoic acid <=> L-Isoleucine. L-Isoleucine + 2-Oxoglutarate <=> (S)-3-Methyl-2-oxopentanoic acid + L-Glutamate (R02199, EC 2.6.1.42). Catalysed by branched-chain amino acid aminotransferase: ilvE, ERJ70_09710.

## Reaction sequence 2
(1) 5-Phospho-alpha-D-ribose 1-diphosphate <=> 1-(5-Phospho-D-ribosyl)-ATP. 1-(5-Phospho-D-ribosyl)-ATP + Diphosphate <=> ATP + 5-Phospho-alpha-D-ribose 1-diphosphate (R01071, EC 2.4.2.17). Catalysed by ATP phosphoribosyltransferase: ERJ70_09635; ATP phosphoribosyltransferase regulatory subunit: ERJ70_09630.
(2) 1-(5-Phospho-D-ribosyl)-ATP <=> Phosphoribosyl-AMP. 1-(5-Phospho-D-ribosyl)-ATP + H2O <=> Phosphoribosyl-AMP + Diphosphate (R04035, EC 3.6.1.31). Catalysed by phosphoribosyl-AMP cyclohydrolase / phosphoribosyl-ATP pyrophosphohydrolase: ERJ70_09665.
(3) Phosphoribosyl-AMP <=> 5-(5-Phospho-D-ribosylaminoformimino)-1-(5-phosphoribosyl)-imidazole-4-carboxamide. Phosphoribosyl-AMP + H2O <=> 5-(5-Phospho-D-ribosylaminoformimino)-1-(5-phosphoribosyl)-imidazole-4-carboxamide (R04037, EC 3.5.4.19). Catalysed by phosphoribosyl-AMP cyclohydrolase / phosphoribosyl-ATP pyrophosphohydrolase: ERJ70_09665.
(4) 5-(5-Phospho-D-ribosylaminoformimino)-1-(5-phosphoribosyl)-imidazole-4-carboxamide <=> N-(5'-Phospho-D-1'-ribulosylformimino)-5-amino-1-(5''-phospho-D-ribosyl)-4-imidazolecarboxamide (R04640, EC 5.3.1.16). Catalysed by phosphoribosylformimino-5-aminoimidazole carboxamide ribotide isomerase: hisA (ERJ70_09655).
(5) N-(5'-Phospho-D-1'-ribulosylformimino)-5-amino-1-(5''-phospho-D-ribosyl)-4-imidazolecarboxamide <=> D-erythro-1-(Imidazol-4-yl)glycerol 3-phosphate. N-(5'-Phospho-D-1'-ribulosylformimino)-5-amino-1-(5''-phospho-D-ribosyl)-4-imidazolecarboxamide + L-Glutamine <=> D-erythro-1-(Imidazol-4-yl)glycerol 3-phosphate + 1-(5'-Phosphoribosyl)-5-amino-4-imidazolecarboxamide + L-Glutamate (R04558, EC 4.3.2.10). Catalysed by imidazole glycerol-phosphate synthase subunit HisF: hisF (ERJ70_09660); imidazole glycerol-phosphate synthase subunit HisH: hisH (ERJ70_09650).
(6) D-erythro-1-(Imidazol-4-yl)glycerol 3-phosphate <=> 3-(Imidazol-4-yl)-2-oxopropyl phosphate. D-erythro-1-(Imidazol-4-yl)glycerol 3-phosphate <=> 3-(Imidazol-4-yl)-2-oxopropyl phosphate + H2O (R03457, EC 4.2.1.19). Catalysed by imidazoleglycerol-phosphate dehydratase: hisB (ERJ70_09645).
(7) 3-(Imidazol-4-yl)-2-oxopropyl phosphate <=> L-Histidinol phosphate. L-Histidinol phosphate + 2-Oxoglutarate <=> 3-(Imidazol-4-yl)-2-oxopropyl phosphate + L-Glutamate (R03243, EC 2.6.1.9). Catalysed by histidinol-phosphate aminotransferase: ERJ70_10275.
(8) L-Histidinol phosphate <=> L-Histidinol. L-Histidinol phosphate + H2O <=> L-Histidinol + Orthophosphate (R03013, EC 3.1.3.15). Catalysed by histidinol-phosphatase (PHP family): hisJ (ERJ70_09625).
(9) L-Histidinol <=> L-Histidinal. L-Histidinol + NAD+ <=> L-Histidinal + NADH + H+ (R03012, EC 1.1.1.23). Catalysed by histidinol dehydrogenase: hisD (ERJ70_09640).
(10) L-Histidinal <=> L-Histidine. L-Histidinal + H2O + NAD+ <=> L-Histidine + NADH + H+ (R01163, EC 1.1.1.23). Catalysed by histidinol dehydrogenase: hisD.

## Reaction sequence 3
(1) GTP <=> 2,5-Diamino-6-(5-phospho-D-ribosylamino)pyrimidin-4(3H)-one. GTP + 4 H2O <=> Formate + 2,5-Diamino-6-(5-phospho-D-ribosylamino)pyrimidin-4(3H)-one + 2 Orthophosphate (R00425, EC 3.5.4.25). Catalysed by 3,4-dihydroxy 2-butanone 4-phosphate synthase / GTP cyclohydrolase II: ERJ70_01260.
(2) 2,5-Diamino-6-(5-phospho-D-ribosylamino)pyrimidin-4(3H)-one <=> 5-Amino-6-(5'-phosphoribosylamino)uracil. 2,5-Diamino-6-(5-phospho-D-ribosylamino)pyrimidin-4(3H)-one + H2O <=> 5-Amino-6-(5'-phosphoribosylamino)uracil + Ammonia (R03459, EC 3.5.4.26). Catalysed by diaminohydroxyphosphoribosylaminopyrimidine deaminase / 5-amino-6-(5-phosphoribosylamino)uracil reductase: ribD (ERJ70_01250).
(3) 5-Amino-6-(5'-phosphoribosylamino)uracil <=> 5-Amino-6-(5'-phospho-D-ribitylamino)uracil. 5-Amino-6-(5'-phospho-D-ribitylamino)uracil + NADP+ <=> 5-Amino-6-(5'-phosphoribosylamino)uracil + NADPH + H+ (R03458, EC 1.1.1.193). Catalysed by diaminohydroxyphosphoribosylaminopyrimidine deaminase / 5-amino-6-(5-phosphoribosylamino)uracil reductase: ribD.
(4) 5-Amino-6-(5'-phospho-D-ribitylamino)uracil <=> 5-Amino-6-(1-D-ribitylamino)uracil. 5-Amino-6-(5'-phospho-D-ribitylamino)uracil + H2O <=> 5-Amino-6-(1-D-ribitylamino)uracil + Orthophosphate (R07280, EC 3.1.3.104). Catalysed by 5-amino-6-(5-phospho-D-ribitylamino)uracil phosphatase: ERJ70_04785.
(5) New starting compound: D-Ribulose 5-phosphate <=> L-3,4-Dihydroxybutan-2-one 4-phosphate. D-Ribulose 5-phosphate <=> L-3,4-Dihydroxybutan-2-one 4-phosphate + Formate (R07281, EC 4.1.99.12). Catalysed by 3,4-dihydroxy 2-butanone 4-phosphate synthase / GTP cyclohydrolase II: ERJ70_01260.
(6) 5-Amino-6-(1-D-ribitylamino)uracil + L-3,4-Dihydroxybutan-2-one 4-phosphate <=> 6,7-Dimethyl-8-(D-ribityl)lumazine. 5-Amino-6-(1-D-ribitylamino)uracil + L-3,4-Dihydroxybutan-2-one 4-phosphate <=> 6,7-Dimethyl-8-(D-ribityl)lumazine + 2 H2O + Orthophosphate (R04457, EC 2.5.1.78). Catalysed by 6,7-dimethyl-8-ribityllumazine synthase: ERJ70_01265.
(7) 6,7-Dimethyl-8-(D-ribityl)lumazine <=> Riboflavin. 2 6,7-Dimethyl-8-(D-ribityl)lumazine <=> Riboflavin + 5-Amino-6-(1-D-ribitylamino)uracil (R00066, EC 2.5.1.9). Catalysed by riboflavin synthase: ribE (ERJ70_01255).
(8) Riboflavin <=> FMN. ATP + Riboflavin <=> ADP + FMN (R00549, EC 2.7.1.26). Catalysed by riboflavin kinase / FMN adenylyltransferase: ERJ70_05635.
(9) FMN <=> FAD. ATP + FMN <=> Diphosphate + FAD (R00161, EC 2.7.7.2). Catalysed by riboflavin kinase / FMN adenylyltransferase: ERJ70_05635.

## Reaction sequence 4
(1) Chorismate <=> Isochorismate (R01717, EC 5.4.4.2). Catalysed by menaquinone-specific isochorismate synthase: ERJ70_13180.
(2) Isochorismate <=> 2-Succinyl-5-enolpyruvyl-6-hydroxy-3-cyclohexene-1-carboxylate. Isochorismate + 2-Oxoglutarate <=> 2-Succinyl-5-enolpyruvyl-6-hydroxy-3-cyclohexene-1-carboxylate + CO2 (R08165, EC 2.2.1.9). Catalysed by 2-succinyl-5-enolpyruvyl-6-hydroxy-3-cyclohexene-1-carboxylate synthase: menD (ERJ70_13175).
(3) 2-Succinyl-5-enolpyruvyl-6-hydroxy-3-cyclohexene-1-carboxylate <=> (1R,6R)-6-Hydroxy-2-succinylcyclohexa-2,4-diene-1-carboxylate. 2-Succinyl-5-enolpyruvyl-6-hydroxy-3-cyclohexene-1-carboxylate <=> (1R,6R)-6-Hydroxy-2-succinylcyclohexa-2,4-diene-1-carboxylate + Pyruvate (R08166, EC 4.2.99.20). Catalysed by 2-succinyl-6-hydroxy-2,4-cyclohexadiene-1-carboxylate synthase: menH (ERJ70_13170).
(4) (1R,6R)-6-Hydroxy-2-succinylcyclohexa-2,4-diene-1-carboxylate <=> 2-Succinylbenzoate. 2-Succinylbenzoate + H2O <=> (1R,6R)-6-Hydroxy-2-succinylcyclohexa-2,4-diene-1-carboxylate (R04031, EC 4.2.1.113). Catalysed by o-succinylbenzoate synthase: menC (ERJ70_17435).
(5) 2-Succinylbenzoate <=> 2-Succinylbenzoyl-CoA. ATP + 2-Succinylbenzoate + CoA <=> AMP + Diphosphate + 2-Succinylbenzoyl-CoA (R04030, EC 6.2.1.26). Catalysed by o-succinylbenzoate---CoA ligase: menE (ERJ70_13150).
(6) 2-Succinylbenzoyl-CoA <=> 1,4-Dihydroxy-2-naphthoyl-CoA. 2-Succinylbenzoyl-CoA <=> 1,4-Dihydroxy-2-naphthoyl-CoA + H2O (R07263, EC 4.1.3.36). Catalysed by naphthoate synthase: menB (ERJ70_13165).
(7) 1,4-Dihydroxy-2-naphthoyl-CoA <=> 1,4-Dihydroxy-2-naphthoate. 1,4-Dihydroxy-2-naphthoyl-CoA + H2O <=> 1,4-Dihydroxy-2-naphthoate + CoA (R07262, EC 3.1.2.28). Catalysed by 1,4-dihydroxy-2-naphthoyl-CoA hydrolase: ERJ70_13190.
(8) 1,4-Dihydroxy-2-naphthoate + all-trans-Polyprenyl diphosphate <=> Demethylmenaquinol. all-trans-Polyprenyl diphosphate + 1,4-Dihydroxy-2-naphthoate <=> Demethylmenaquinol + Diphosphate + CO2 (R10757, EC 2.5.1.74). Catalysed by 1,4-dihydroxy-2-naphthoate polyprenyltransferase: ERJ70_13185.
(9) Demethylmenaquinol <=> Menaquinol. Demethylmenaquinol + S-Adenosyl-L-methionine <=> Menaquinol + S-Adenosyl-L-homocysteine (R09736, EC 2.1.1.163). Catalysed by demethylmenaquinone methyltransferase / 2-methoxy-6-polyprenyl-1,4-benzoquinol methylase: menG (ERJ70_10310).

## Reaction sequence 5
(1) D-Glyceraldehyde 3-phosphate + Pyruvate <=> 1-Deoxy-D-xylulose 5-phosphate. Pyruvate + D-Glyceraldehyde 3-phosphate <=> 1-Deoxy-D-xylulose 5-phosphate + CO2 (R05636, EC 2.2.1.7). Catalysed by 1-deoxy-D-xylulose-5-phosphate synthase: ERJ70_11025.
(2) 1-Deoxy-D-xylulose 5-phosphate <=> 2-C-Methyl-D-erythritol 4-phosphate. 2-C-Methyl-D-erythritol 4-phosphate + NADP+ <=> 1-Deoxy-D-xylulose 5-phosphate + NADPH + H+ (R05688, EC 1.1.1.267). Catalysed by 1-deoxy-D-xylulose-5-phosphate reductoisomerase: ERJ70_09090.
(3) 2-C-Methyl-D-erythritol 4-phosphate <=> 4-(Cytidine 5'-diphospho)-2-C-methyl-D-erythritol. 2-C-Methyl-D-erythritol 4-phosphate + CTP <=> 4-(Cytidine 5'-diphospho)-2-C-methyl-D-erythritol + Diphosphate (R05633, EC 2.7.7.60). Catalysed by 2-C-methyl-D-erythritol 4-phosphate cytidylyltransferase: ispD (ERJ70_19725).
(4) 4-(Cytidine 5'-diphospho)-2-C-methyl-D-erythritol <=> 2-Phospho-4-(cytidine 5'-diphospho)-2-C-methyl-D-erythritol. 4-(Cytidine 5'-diphospho)-2-C-methyl-D-erythritol + ATP <=> 2-Phospho-4-(cytidine 5'-diphospho)-2-C-methyl-D-erythritol + ADP (R05634, EC 2.7.1.148). Catalysed by 4-diphosphocytidyl-2-C-methyl-D-erythritol kinase: ERJ70_19390.
(5) 2-Phospho-4-(cytidine 5'-diphospho)-2-C-methyl-D-erythritol <=> 2-C-Methyl-D-erythritol 2,4-cyclodiphosphate. 2-Phospho-4-(cytidine 5'-diphospho)-2-C-methyl-D-erythritol <=> 2-C-Methyl-D-erythritol 2,4-cyclodiphosphate + CMP (R05637, EC 4.6.1.12). Catalysed by 2-C-methyl-D-erythritol 2,4-cyclodiphosphate synthase: ERJ70_19730.
(6) 2-C-Methyl-D-erythritol 2,4-cyclodiphosphate <=> 1-Hydroxy-2-methyl-2-butenyl 4-diphosphate. 2-C-Methyl-D-erythritol 2,4-cyclodiphosphate + 2 Reduced ferredoxin <=> 1-Hydroxy-2-methyl-2-butenyl 4-diphosphate + H2O + 2 Oxidized ferredoxin (R08689, EC 1.17.7.1). Catalysed by (E)-4-hydroxy-3-methylbut-2-enyl-diphosphate synthase: ispG (ERJ70_11395). Alternatively: 1-Hydroxy-2-methyl-2-butenyl 4-diphosphate + H2O + Oxidized flavodoxin <=> 2-C-Methyl-D-erythritol 2,4-cyclodiphosphate + Reduced flavodoxin (R10859, EC 1.17.7.3). Catalysed by (E)-4-hydroxy-3-methylbut-2-enyl-diphosphate synthase: ispG.
(7) 1-Hydroxy-2-methyl-2-butenyl 4-diphosphate <=> Isopentenyl diphosphate. 1-Hydroxy-2-methyl-2-butenyl 4-diphosphate + 2 Reduced ferredoxin + 2 H+ <=> Isopentenyl diphosphate + 2 Oxidized ferredoxin + H2O (R05884, EC 1.17.7.4). Catalysed by 4-hydroxy-3-methylbut-2-en-1-yl diphosphate reductase: ERJ70_11425.
(8) Isopentenyl diphosphate <=> Dimethylallyl diphosphate (R01123, EC 5.3.3.2). Catalysed by isopentenyl-diphosphate Delta-isomerase: ERJ70_10370.

## Reaction sequence 6
(1) Phosphoenolpyruvate + D-Erythrose 4-phosphate <=> 2-Dehydro-3-deoxy-D-arabino-heptonate 7-phosphate. Phosphoenolpyruvate + D-Erythrose 4-phosphate + H2O <=> 2-Dehydro-3-deoxy-D-arabino-heptonate 7-phosphate + Orthophosphate (R01826, EC 2.5.1.54). Catalysed by 3-deoxy-7-phosphoheptulonate synthase / chorismate mutase: aroF (ERJ70_12825).
(2) 2-Dehydro-3-deoxy-D-arabino-heptonate 7-phosphate <=> 3-Dehydroquinate. 2-Dehydro-3-deoxy-D-arabino-heptonate 7-phosphate <=> 3-Dehydroquinate + Orthophosphate (R03083, EC 4.2.3.4). Catalysed by 3-dehydroquinate synthase: ERJ70_10285.
(3) 3-Dehydroquinate <=> 3-Dehydroshikimate. 3-Dehydroquinate <=> 3-Dehydroshikimate + H2O (R03084, EC 4.2.1.10). Catalysed by 3-dehydroquinate dehydratase II: aroQ (ERJ70_11125).
(4) 3-Dehydroshikimate <=> Shikimate. Shikimate + NADP+ <=> 3-Dehydroshikimate + NADPH + H+ (R02413, EC 1.1.1.25). Catalysed by shikimate dehydrogenase: aroE (ERJ70_11685).
(5) Shikimate <=> Shikimate 3-phosphate. ATP + Shikimate <=> ADP + Shikimate 3-phosphate (R02412, EC 2.7.1.71). Catalysed by shikimate kinase: ERJ70_11190.
(6) Shikimate 3-phosphate <=> 5-O-(1-Carboxyvinyl)-3-phosphoshikimate. Phosphoenolpyruvate + Shikimate 3-phosphate <=> Orthophosphate + 5-O-(1-Carboxyvinyl)-3-phosphoshikimate (R03460, EC 2.5.1.19). Catalysed by 3-phosphoshikimate 1-carboxyvinyltransferase: aroA (ERJ70_10265).
(7) 5-O-(1-Carboxyvinyl)-3-phosphoshikimate <=> Chorismate. 5-O-(1-Carboxyvinyl)-3-phosphoshikimate <=> Chorismate + Orthophosphate (R01714, EC 4.2.3.5). Catalysed by chorismate synthase: aroC (ERJ70_10290).

## Reaction sequence 7
(1) L-Aspartate <=> 4-Phospho-L-aspartate. ATP + L-Aspartate <=> ADP + 4-Phospho-L-aspartate (R00480, EC 2.7.2.4). Catalysed by aspartate kinase: dapG (ERJ70_09190), ERJ70_10995.
(2) 4-Phospho-L-aspartate <=> L-Aspartate 4-semialdehyde. L-Aspartate 4-semialdehyde + Orthophosphate + NADP+ <=> 4-Phospho-L-aspartate + NADPH + H+ (R02291, EC 1.2.1.11). Catalysed by aspartate-semialdehyde dehydrogenase: asd (ERJ70_09185).
(3) L-Aspartate 4-semialdehyde <=> L-Homoserine. L-Homoserine + NAD+ <=> L-Aspartate 4-semialdehyde + NADH + H+ (R01773, EC 1.1.1.3). Catalysed by homoserine dehydrogenase: ERJ70_13360, ERJ70_14010. Alternatively: L-Homoserine + NADP+ <=> L-Aspartate 4-semialdehyde + NADPH + H+ (R01775, EC 1.1.1.3). Catalysed by homoserine dehydrogenase: ERJ70_13360, ERJ70_14010.
(4) L-Homoserine <=> O-Phospho-L-homoserine. ATP + L-Homoserine <=> ADP + O-Phospho-L-homoserine (R01771, EC 2.7.1.39). Catalysed by homoserine kinase: ERJ70_13350.
(5) O-Phospho-L-homoserine <=> L-Threonine. O-Phospho-L-homoserine + H2O <=> L-Threonine + Orthophosphate (R01466, EC 4.2.3.1). Catalysed by threonine synthase: ERJ70_13355.

## Reaction sequence 8
(1) L-Valine <=> 3-Methyl-2-oxobutanoic acid. Reaction R01214 (ilvE, ERJ70_09710), as in step 5 of reaction sequence 1.
(2) 3-Methyl-2-oxobutanoic acid <=> 2-Dehydropantoate. 5,10-Methylenetetrahydrofolate + 3-Methyl-2-oxobutanoic acid + H2O <=> Tetrahydrofolate + 2-Dehydropantoate (R01226, EC 2.1.2.11). Catalysed by 3-methyl-2-oxobutanoate hydroxymethyltransferase: panB (ERJ70_10180).
(3) 2-Dehydropantoate <=> (R)-Pantoate. (R)-Pantoate + NADP+ <=> 2-Dehydropantoate + NADPH + H+ (R02472, EC 1.1.1.169). Catalysed by 2-dehydropantoate 2-reductase: ERJ70_02525, ERJ70_08405, ERJ70_14180.
(4) New starting compound: L-Aspartate <=> beta-Alanine. L-Aspartate <=> beta-Alanine + CO2 (R00489, EC 4.1.1.11). Catalysed by aspartate 1-decarboxylase: ERJ70_10170.
(5) (R)-Pantoate + beta-Alanine <=> Pantothenate. ATP + (R)-Pantoate + beta-Alanine <=> AMP + Diphosphate + Pantothenate (R02473, EC 6.3.2.1). Catalysed by pantoate--beta-alanine ligase: ERJ70_10175.

## Reaction sequence 9
(1) 3-Methyl-2-oxobutanoic acid + Acetyl-CoA <=> alpha-Isopropylmalate. alpha-Isopropylmalate + CoA <=> Acetyl-CoA + 3-Methyl-2-oxobutanoic acid + H2O (R01213, EC 2.3.3.13). Catalysed by 2-isopropylmalate synthase: ERJ70_07785.
(2) alpha-Isopropylmalate <=> (2R,3S)-3-Isopropylmalate. alpha-Isopropylmalate <=> 2-Isopropylmaleate + H2O (R03968, EC 4.2.1.33). Catalysed by 3-isopropylmalate/(R)-2-methylmalate dehydratase large subunit: leuC (ERJ70_07775); 3-isopropylmalate/(R)-2-methylmalate dehydratase small subunit: leuD (ERJ70_07770). Then: (2R,3S)-3-Isopropylmalate <=> 2-Isopropylmaleate + H2O (R04001, EC 4.2.1.33). Catalysed by 3-isopropylmalate/(R)-2-methylmalate dehydratase large subunit: leuC; 3-isopropylmalate/(R)-2-methylmalate dehydratase small subunit: leuD.
(3) (2R,3S)-3-Isopropylmalate => 4-Methyl-2-oxopentanoate. (2R,3S)-3-Isopropylmalate + NAD+ <=> (2S)-2-Isopropyl-3-oxosuccinate + NADH + H+ (R04426, EC 1.1.1.85). Catalysed by 3-isopropylmalate dehydrogenase: leuB (ERJ70_07780). Then: 4-Methyl-2-oxopentanoate + CO2 <=> (2S)-2-Isopropyl-3-oxosuccinate (R01652). Non-enzymatic.

## Reaction sequence 10
(1) Dimethylallyl diphosphate + Isopentenyl diphosphate <=> Geranyl diphosphate. Dimethylallyl diphosphate + Isopentenyl diphosphate <=> Diphosphate + Geranyl diphosphate (R01658, EC 2.5.1.1). Catalysed by geranylgeranyl diphosphate synthase, type II: ERJ70_11035.
(2) Geranyl diphosphate + Isopentenyl diphosphate <=> trans,trans-Farnesyl diphosphate. Geranyl diphosphate + Isopentenyl diphosphate <=> Diphosphate + trans,trans-Farnesyl diphosphate (R02003, EC 2.5.1.10). Catalysed by geranylgeranyl diphosphate synthase, type II: ERJ70_11035.
(3) trans,trans-Farnesyl diphosphate + Isopentenyl diphosphate <=> Geranylgeranyl diphosphate. trans,trans-Farnesyl diphosphate + Isopentenyl diphosphate <=> Diphosphate + Geranylgeranyl diphosphate (R02061, EC 2.5.1.29). Catalysed by geranylgeranyl diphosphate synthase, type II: ERJ70_11035.

## Reaction sequence 11
(1) L-Serine <=> O-Acetyl-L-serine. L-Serine + Acetyl-CoA <=> O-Acetyl-L-serine + CoA (R00586, EC 2.3.1.30). Catalysed by serine O-acetyltransferase: cysE (ERJ70_19740).
(2) O-Acetyl-L-serine + Hydrogen sulfide <=> L-Cysteine. O-Acetyl-L-serine + Hydrogen sulfide <=> L-Cysteine + Acetate (R00897, EC 2.5.1.47). Catalysed by cysteine synthase: cysK (ERJ70_19580).

## Reaction sequence 12 (genes listed for only part of it)
(1) L-Glutamate <=> L-Glutamyl-tRNA(Glu). Reaction R05578. No gene is listed for this step.
(2) L-Glutamyl-tRNA(Glu) <=> (S)-4-Amino-5-oxopentanoate. L-Glutamyl-tRNA(Glu) + NADPH + H+ <=> (S)-4-Amino-5-oxopentanoate + tRNA(Glu) + NADP+ (R04109, EC 1.2.1.70). Catalysed by glutamyl-tRNA reductase: ERJ70_12195.
(3) (S)-4-Amino-5-oxopentanoate <=> 5-Aminolevulinate. 5-Aminolevulinate <=> (S)-4-Amino-5-oxopentanoate (R02272, EC 5.4.3.8). Catalysed by glutamate-1-semialdehyde 2,1-aminomutase: ERJ70_03075, hemL (ERJ70_12170).
(4) 5-Aminolevulinate <=> Porphobilinogen. 2 5-Aminolevulinate <=> Porphobilinogen + 2 H2O (R00036, EC 4.2.1.24). Catalysed by porphobilinogen synthase: hemB (ERJ70_12175).
(5) Porphobilinogen <=> Hydroxymethylbilane. 4 Porphobilinogen + H2O <=> Hydroxymethylbilane + 4 Ammonia (R00084, EC 2.5.1.61). Catalysed by hydroxymethylbilane synthase: hemC (ERJ70_12185).
(6) Hydroxymethylbilane <=> Uroporphyrinogen III. Hydroxymethylbilane <=> Uroporphyrinogen III + H2O (R03165, EC 4.2.1.75). Catalysed by uroporphyrinogen-III synthase: ERJ70_12180.
(7) Uroporphyrinogen III <=> Coproporphyrinogen III. Uroporphyrinogen III <=> Coproporphyrinogen III + 4 CO2 (R03197, EC 4.1.1.37). Catalysed by uroporphyrinogen decarboxylase: hemE (ERJ70_04585).
(8) Coproporphyrinogen III <=> Protoporphyrinogen IX. Reaction R03220 or R06895. No gene is listed for this step.
(9) Protoporphyrinogen IX <=> Protoporphyrin. Protoporphyrinogen IX + 3 Oxygen <=> Protoporphyrin + 3 Hydrogen peroxide (R03222, EC 1.3.3.4). Catalysed by protoporphyrinogen/coproporphyrinogen III oxidase: hemY (ERJ70_04595).
(10) Protoporphyrin <=> Heme. Protoporphyrin + Fe2+ <=> Heme + 2 H+ (R00310, EC 4.98.1.1). Catalysed by protoporphyrin/coproporphyrin ferrochelatase: hemH (ERJ70_04590).

## Reaction sequence 13 (genes listed for only part of it)
(1) L-Aspartate <=> 4-Phospho-L-aspartate. Reaction R00480 (dapG, ERJ70_10995), as in step 1 of reaction sequence 7.
(2) 4-Phospho-L-aspartate <=> L-Aspartate 4-semialdehyde. Reaction R02291 (asd), as in step 2 of reaction sequence 7.
(3) L-Aspartate 4-semialdehyde <=> (2S,4S)-4-Hydroxy-2,3,4,5-tetrahydrodipicolinate. L-Aspartate 4-semialdehyde + Pyruvate <=> (2S,4S)-4-Hydroxy-2,3,4,5-tetrahydrodipicolinate + H2O (R10147, EC 4.3.3.7). Catalysed by 4-hydroxy-tetrahydrodipicolinate synthase: dapA (ERJ70_09195), dapA (ERJ70_09835).
(4) (2S,4S)-4-Hydroxy-2,3,4,5-tetrahydrodipicolinate <=> 2,3,4,5-Tetrahydrodipicolinate. Reaction R04198 or R04199. No gene is listed for this step.
(5) 2,3,4,5-Tetrahydrodipicolinate <=> LL-2,6-Diaminoheptanedioate. Reaction R07613. No gene is listed for this step.
(6) LL-2,6-Diaminoheptanedioate <=> meso-2,6-Diaminoheptanedioate (R02735, EC 5.1.1.7). Catalysed by diaminopimelate epimerase: ERJ70_13330.
(7) meso-2,6-Diaminoheptanedioate <=> L-Lysine. meso-2,6-Diaminoheptanedioate <=> L-Lysine + CO2 (R00451, EC 4.1.1.20). Catalysed by diaminopimelate decarboxylase: lysA (ERJ70_10595).

## Reaction sequence 14 (genes listed for only part of it)
(1) Ammonia <=> L-Glutamine. ATP + L-Glutamate + Ammonia <=> ADP + Orthophosphate + L-Glutamine (R00253, EC 6.3.1.2). Catalysed by glutamine synthetase: glnA (ERJ70_09385).
(2) L-Glutamine <=> Carbamoyl phosphate. 2 ATP + L-Glutamine + HCO3- + H2O <=> 2 ADP + Orthophosphate + L-Glutamate + Carbamoyl phosphate (R00575, EC 6.3.5.5). Catalysed by carbamoyl-phosphate synthase large subunit: carB (ERJ70_01205), carB (ERJ70_08590), ERJ70_19020; carbamoyl-phosphate synthase small subunit: ERJ70_01200, carA (ERJ70_08585).
(3) Carbamoyl phosphate <=> L-Citrulline. Carbamoyl phosphate + L-Ornithine <=> Orthophosphate + L-Citrulline (R01398, EC 2.1.3.3). Catalysed by ornithine carbamoyltransferase: argF (ERJ70_01210).
(4) L-Citrulline <=> N-(L-Arginino)succinate. ATP + L-Citrulline + L-Aspartate <=> AMP + Diphosphate + N-(L-Arginino)succinate (R01954, EC 6.3.4.5). Catalysed by argininosuccinate synthase: ERJ70_01190.
(5) N-(L-Arginino)succinate <=> L-Arginine. N-(L-Arginino)succinate <=> Fumarate + L-Arginine (R01086, EC 4.3.2.1). Catalysed by argininosuccinate lyase: argH (ERJ70_01195).
(6) L-Arginine <=> CO2 + Ammonia. Reaction R13308. No gene is listed for this step.

## Reaction sequence 15 (genes listed for only part of it)
(1) Chorismate <=> Anthranilate. Chorismate + Ammonia <=> Anthranilate + Pyruvate + H2O (R00985, EC 4.1.3.27). Catalysed by anthranilate synthase component I: trpE (ERJ70_17920); anthranilate synthase component II: ERJ70_17915. Alternatively: Chorismate + L-Glutamine <=> Anthranilate + Pyruvate + L-Glutamate (R00986, EC 4.1.3.27). Catalysed by anthranilate synthase component I: trpE; anthranilate synthase component II: ERJ70_17915.
(2) Anthranilate <=> N-(5-Phospho-D-ribosyl)anthranilate. N-(5-Phospho-D-ribosyl)anthranilate + Diphosphate <=> Anthranilate + 5-Phospho-alpha-D-ribose 1-diphosphate (R01073, EC 2.4.2.18). Catalysed by anthranilate phosphoribosyltransferase: trpD (ERJ70_17910).
(3) N-(5-Phospho-D-ribosyl)anthranilate <=> 1-(2-Carboxyphenylamino)-1-deoxy-D-ribulose 5-phosphate. Reaction R03509. No gene is listed for this step.
(4) 1-(2-Carboxyphenylamino)-1-deoxy-D-ribulose 5-phosphate <=> Indoleglycerol phosphate. Reaction R03508. No gene is listed for this step.
(5) Indoleglycerol phosphate <=> L-Tryptophan. L-Serine + Indoleglycerol phosphate <=> L-Tryptophan + D-Glyceraldehyde 3-phosphate + H2O (R02722, EC 4.2.1.20). Catalysed by tryptophan synthase alpha chain: ERJ70_17895; tryptophan synthase beta chain: trpB (ERJ70_17900).

## Reaction sequence 16 (genes listed for only part of it)
(1) Acetyl-CoA + Oxaloacetate <=> Citrate. Citrate + CoA <=> Acetyl-CoA + H2O + Oxaloacetate (R00351, EC 2.3.3.1, 2.3.3.5). Catalysed by citrate synthase: mmgD (ERJ70_01910); 2-methylcitrate synthase: citZ (ERJ70_12565).
(2) Citrate <=> cis-Aconitate. Citrate <=> cis-Aconitate + H2O (R01325, EC 4.2.1.3). Catalysed by aconitate hydratase A / 2-methylisocitrate dehydratase: acnA (ERJ70_09460), ERJ70_10835.
(3) cis-Aconitate <=> Isocitrate. Isocitrate <=> cis-Aconitate + H2O (R01900, EC 4.2.1.3). Catalysed by aconitate hydratase A / 2-methylisocitrate dehydratase: acnA, ERJ70_10835.
(4) Isocitrate <=> Glyoxylate. Reaction R00479. No gene is listed for this step.
(5) Acetyl-CoA + Glyoxylate => (S)-Malate. Reaction R00472 or R00473 then R10612. No gene is listed for this step.
(6) (S)-Malate <=> Oxaloacetate. (S)-Malate + NAD+ <=> Oxaloacetate + NADH + H+ (R00342, EC 1.1.1.37). Catalysed by malate dehydrogenase: mdh (ERJ70_12555).

## Reaction sequence 17
(1) Chorismate <=> Prephenate (R01715, EC 5.4.99.5). Catalysed by chorismate mutase: aroH (ERJ70_10280); chorismate mutase: ERJ70_11985; 3-deoxy-7-phosphoheptulonate synthase / chorismate mutase: aroF.
(2) Prephenate <=> Phenylpyruvate. Prephenate <=> Phenylpyruvate + H2O + CO2 (R01373, EC 4.2.1.51). Catalysed by prephenate dehydratase: pheA (ERJ70_11980).
(3) Phenylpyruvate <=> L-Phenylalanine. L-Phenylalanine + 2-Oxoglutarate <=> Phenylpyruvate + L-Glutamate (R00694, EC 2.6.1.1, 2.6.1.9). Catalysed by aspartate aminotransferase: ERJ70_10145; histidinol-phosphate aminotransferase: ERJ70_10275.

## Further reactions
  3-Oxo-OPC8-CoA <=> OPC6-CoA. OPC6-CoA + Acetyl-CoA <=> CoA + 3-Oxo-OPC8-CoA (R07891, EC 2.3.1.16). Catalysed by acetyl-CoA acyltransferase: ERJ70_13530.
  3-Oxo-OPC6-CoA <=> OPC4-CoA. OPC4-CoA + Acetyl-CoA <=> CoA + 3-Oxo-OPC6-CoA (R07895, EC 2.3.1.16). Catalysed by acetyl-CoA acyltransferase: ERJ70_13530.
  3-Oxo-OPC4-CoA <=> (+)-7-Isojasmonic acid CoA. (+)-7-Isojasmonic acid CoA + Acetyl-CoA <=> CoA + 3-Oxo-OPC4-CoA (R07899, EC 2.3.1.16). Catalysed by acetyl-CoA acyltransferase: ERJ70_13530.
  Acetyl-CoA <=> Acetoacetyl-CoA. 2 Acetyl-CoA <=> CoA + Acetoacetyl-CoA (R00238, EC 2.3.1.16, 2.3.1.9). Catalysed by acetyl-CoA C-acetyltransferase: ERJ70_15240, ERJ70_17330; acetyl-CoA acyltransferase: ERJ70_13530.
  2-Phosphoglycolate <=> Glycolate. 2-Phosphoglycolate + H2O <=> Glycolate + Orthophosphate (R01334, EC 3.1.3.18). Catalysed by phosphoglycolate phosphatase: ERJ70_16180.
  Glycolate + Oxygen <=> Glyoxylate + Hydrogen peroxide (R00475, EC 1.1.3.15). Catalysed by glycolate dehydrogenase FAD-linked subunit: glcD (ERJ70_15550); glycolate dehydrogenase iron-sulfur subunit: ERJ70_15555.
  Hydrogen peroxide <=> Oxygen. 2 Hydrogen peroxide <=> Oxygen + 2 H2O (R00009, EC 1.11.1.6). Catalysed by catalase: ERJ70_00820, ERJ70_03315, ERJ70_15775, ERJ70_18390.
  Glycine <=> L-Serine. 5,10-Methylenetetrahydrofolate + Glycine + H2O <=> Tetrahydrofolate + L-Serine (R00945, EC 2.1.2.1). Catalysed by glycine hydroxymethyltransferase: ERJ70_17195.
  Hydroxypyruvate <=> D-Glycerate. D-Glycerate + NAD+ <=> Hydroxypyruvate + NADH + H+ (R01388, EC 1.1.1.26). Catalysed by glyoxylate reductase: ERJ70_13365.
  Glycine <=> Ammonia. Glycine + Tetrahydrofolate + NAD+ <=> 5,10-Methylenetetrahydrofolate + Ammonia + CO2 + NADH + H+ (R01221, EC 1.4.1.27). Catalysed by glycine cleavage system P protein (glycine dehydrogenase) subunit 1: ERJ70_11165; glycine cleavage system P protein (glycine dehydrogenase) subunit 2: ERJ70_11160; dihydrolipoyl dehydrogenase: lpdA (ERJ70_08170), lpdA (ERJ70_10955); glycine cleavage system T protein (aminomethyltransferase): gcvT (ERJ70_11170); glycine cleavage system H protein: gcvH (ERJ70_13515).
  2-Methoxy-6-all-trans-polyprenyl-1,4-benzoquinol <=> 5-Methoxy-2-methyl-3-(all-trans-polyprenyl)benzene-1,4-diol. S-Adenosyl-L-methionine + 2-Methoxy-6-all-trans-polyprenyl-1,4-benzoquinol <=> S-Adenosyl-L-homocysteine + 5-Methoxy-2-methyl-3-(all-trans-polyprenyl)benzene-1,4-diol (R09737, EC 2.1.1.201). Catalysed by demethylmenaquinone methyltransferase / 2-methoxy-6-polyprenyl-1,4-benzoquinol methylase: menG.
  D-Fructose 6-phosphate <=> D-Mannose 6-phosphate. D-Mannose 6-phosphate <=> D-Fructose 6-phosphate (R00772, EC 5.3.1.8). Catalysed by mannose-6-phosphate isomerase: manA (ERJ70_18850).
  L-Galactose <=> L-Galactono-1,4-lactone. L-Galactose + NAD+ <=> L-Galactono-1,4-lactone + NADH + H+ (R07675, EC 1.1.1.122). Catalysed by D-threo-aldose 1-dehydrogenase: ERJ70_18530.
  Anthraniloyl-CoA <=> 2-Methylquinolin-4-ol. Anthraniloyl-CoA + 2 Malonyl-CoA <=> 2-Methylquinolin-4-ol + 3 CO2 + 3 CoA (R12049, EC 2.3.1.-). Catalysed by acyl carrier protein: ERJ70_08755.
  Indoleglycerol phosphate <=> Indole. Indoleglycerol phosphate <=> Indole + D-Glyceraldehyde 3-phosphate (R02340, EC 4.2.1.20). Catalysed by tryptophan synthase alpha chain: ERJ70_17895; tryptophan synthase beta chain: trpB.
  L-Methionine <=> S-Adenosyl-L-methionine. Orthophosphate + Diphosphate + S-Adenosyl-L-methionine <=> ATP + L-Methionine + H2O (R00177, EC 2.5.1.6). Catalysed by S-adenosylmethionine synthetase: ERJ70_13075.
  Fe-coproporphyrin III <=> Heme. Fe-coproporphyrin III + 2 Hydrogen peroxide <=> Heme + 2 CO2 + 4 H2O (R11522, EC 1.3.98.5). Catalysed by hydrogen peroxide-dependent heme synthase: ERJ70_17445.
  L-Arogenate <=> L-Phenylalanine. L-Arogenate <=> L-Phenylalanine + H2O + CO2 (R00691, EC 4.2.1.51). Catalysed by prephenate dehydratase: pheA.
  Cadaverine => N-Hydroxycadaverine. Cadaverine + FADH2 + Oxygen <=> N-Hydroxycadaverine + FAD + H2O (R13598, EC 1.14.13.-). Catalysed by putrescine/cadaverine/1,3-diaminopropane N-hydroxylase: ERJ70_18090.
  trans,trans-Farnesyl diphosphate <=> di-trans,poly-cis-Undecaprenyl diphosphate. trans,trans-Farnesyl diphosphate + 8 Isopentenyl diphosphate <=> di-trans,poly-cis-Undecaprenyl diphosphate + 8 Diphosphate (R06447, EC 2.5.1.31). Catalysed by undecaprenyl diphosphate synthase: ERJ70_09080.
  trans,trans-Farnesyl diphosphate <=> all-trans-Heptaprenyl diphosphate. trans,trans-Farnesyl diphosphate + 4 Isopentenyl diphosphate <=> all-trans-Heptaprenyl diphosphate + 4 Diphosphate (R09247, EC 2.5.1.30). Catalysed by heptaprenyl diphosphate synthase component 1: ERJ70_10315; heptaprenyl diphosphate synthase component 2: hepT (ERJ70_10305).
  Acyl-carrier protein + Malonyl-CoA <=> Malonyl-[acyl-carrier protein]. Malonyl-CoA + Acyl-carrier protein <=> CoA + Malonyl-[acyl-carrier protein] (R01626, EC 2.3.1.39). Catalysed by [acyl-carrier-protein] S-malonyltransferase: fabD (ERJ70_08745).
  Acetyl-CoA <=> Malonyl-CoA. ATP + Acetyl-CoA + HCO3- <=> ADP + Orthophosphate + Malonyl-CoA (R00742, EC 6.4.1.2). Catalysed by acetyl-CoA carboxylase, biotin carboxylase subunit: ERJ70_09575, accC (ERJ70_11065); acetyl-CoA carboxylase carboxyl transferase subunit alpha: accA (ERJ70_12595); acetyl-CoA carboxylase carboxyl transferase subunit beta: ERJ70_12600; acetyl-CoA carboxylase biotin carboxyl carrier protein: ERJ70_09580, accB (ERJ70_11070).
  Acetaldehyde <=> Acetate. Acetaldehyde + NAD+ + H2O <=> Acetate + NADH + H+ (R00710, EC 1.2.1.3). Catalysed by aldehyde dehydrogenase (NAD+): ERJ70_18935.
  Acetate <=> Acetyl-CoA. ATP + Acetate + CoA <=> AMP + Diphosphate + Acetyl-CoA (R00235, EC 6.2.1.1). Catalysed by acetyl-CoA synthetase: ERJ70_02815, ERJ70_09600, acsA (ERJ70_14015), acsA (ERJ70_19205).
  Propanoyl-CoA + Acetyl-CoA <=> 2-Methylacetoacetyl-CoA. Propanoyl-CoA + Acetyl-CoA <=> CoA + 2-Methylacetoacetyl-CoA (R00927, EC 2.3.1.16). Catalysed by acetyl-CoA acyltransferase: ERJ70_13530.
  cis-beta-D-Glucosyl-2-hydroxycinnamate <=> cis-2-Hydroxycinnamate. cis-beta-D-Glucosyl-2-hydroxycinnamate + H2O <=> cis-2-Hydroxycinnamate + D-Glucose (R04998, EC 3.2.1.21). Catalysed by beta-glucosidase: ERJ70_03455, bglX (ERJ70_15495); beta-glucosidase: ERJ70_14785.
  Acetaldehyde <=> Acetate. Acetaldehyde + NADP+ + H2O <=> Acetate + NADPH + H+ (R00711, EC 1.2.1.-). Catalysed by aldehyde dehydrogenase: ERJ70_14820.
  Malonyl-CoA <=> Dodecanoyl-[acyl-carrier protein]. Malonyl-CoA + Acetyl-CoA <=> Dodecanoyl-[acyl-carrier protein] (R11671). Catalysed by 3-oxoacyl-[acyl-carrier protein] reductase: ERJ70_00890, fabG (ERJ70_08750), ERJ70_09250, ERJ70_12690, ERJ70_14700, ERJ70_15390; enoyl-[acyl-carrier protein] reductase I: fabI (ERJ70_04970), fabI (ERJ70_07670); [acyl-carrier-protein] S-malonyltransferase: fabD.
  L-Aspartate <=> Oxaloacetate. L-Aspartate + 2-Oxoglutarate <=> Oxaloacetate + L-Glutamate (R00355, EC 2.6.1.1). Catalysed by aspartate aminotransferase: ERJ70_10145.
  Oxaloacetate <=> Phosphoenolpyruvate. ATP + Oxaloacetate <=> ADP + Phosphoenolpyruvate + CO2 (R00341, EC 4.1.1.49). Catalysed by phosphoenolpyruvate carboxykinase (ATP): pckA (ERJ70_13085).
  Phosphoenolpyruvate + Glycerone <=> Pyruvate + Glycerone phosphate (R01012, EC 2.7.1.121). Catalysed by phosphoenolpyruvate---glycerone phosphotransferase subunit DhaK: dhaK (ERJ70_14990).
  Glycerone phosphate <=> sn-Glycerol 1-phosphate. sn-Glycerol 1-phosphate + NAD+ <=> Glycerone phosphate + NADH + H+ (R05679, EC 1.1.1.261). Catalysed by glycerol-1-phosphate dehydrogenase [NAD(P)+]: ERJ70_01145.
  sn-Glycerol 1-phosphate <=> Heptaprenylglyceryl phosphate. sn-Glycerol 1-phosphate + all-trans-Heptaprenyl diphosphate <=> Heptaprenylglyceryl phosphate + Diphosphate (R12699, EC 2.5.1.-). Catalysed by heptaprenylglyceryl phosphate synthase: ERJ70_02190.
  Heptaprenylglycerol <=> Diacetylheptaprenylglycerol. Heptaprenylglycerol + 2 Acetyl-CoA <=> Diacetylheptaprenylglycerol + 2 CoA (R12701, EC 2.3.1.-). Catalysed by heptaprenylglycerol acetyltransferase: ERJ70_14210.

The pathway described above: Biosynthesis of secondary metabolites - Sediminibacillus dalangtanensis
KEGG pathway sedd01110
Class: Pathway map
